KBase model GCF_000767055.1: Pyruvate metabolism
Organism: Corynebacterium doosanense CAU 212 = DSM 45436
6 reactions and 6 genes.
The model file names no subsystems; reactions are grouped by the subsystem or pathway that their identifiers have in BiGG, VMH, KEGG or MetaCyc, so a group may be only a fragment of its pathway.

reaction | equation | compartment | EC | gene rule | PMID
(S)-Lactaldehyde:NADP+ oxidoreductase | NADP + L-Lactaldehyde <=> NADPH + H+ + 2-Oxopropanal | cytosol | 1.1.1.283, 1.2.1.49 | CDOO_RS04870 | -
(S)-Lactate:ferricytochrome-c 2-oxidoreductase | 2 Cytochrome c3+ + L-Lactate <=> Pyruvate + 2 H+ + 2 Cytochrome c2+ | cytosol | 1.1.2.3 | CDOO_RS08785 | -
Acetyl phosphate phosphohydrolase | H2O + Acetylphosphate => Phosphate + Acetate + H+ | cytosol | 3.6.1.7 | CDOO_RS08825 | -
acetyl-CoA:glyoxylate C-acetyltransferase (thioester-hydrolysing, carboxymethyl-forming) | H2O + Acetyl-CoA + Glyoxalate => CoA + H+ + L-Malate | cytosol | 2.3.3.9, 4.1.3.2 | CDOO_RS04365 | -
(S)-Malate:(acceptor) oxidoreductase | FAD + H+ + L-Malate <=> Oxaloacetate + FADH2 | cytosol | 1.1.5.4 | CDOO_RS08590 | -
phosphate:oxaloacetate carboxy-lyase (adding phosphate;phosphoenolpyruvate-forming) | Phosphate + Oxaloacetate + H+ <=> H2O + CO2 + Phosphoenolpyruvate | cytosol | 4.1.1.31 | CDOO_RS01360 | -